Lipids in Murdochiella massiliensis SIT12
Subsystem of EMBL GEMs Murdochiella massiliensis SIT12, a genome-scale metabolic model of Murdochiella massiliensis SIT12. It holds 5 reactions and 2 genes.
The model file names no subsystems; reactions are grouped by the subsystem or pathway that their identifiers have in BiGG, VMH, KEGG or MetaCyc, so a group may be only a fragment of its pathway.

1. Acetyl CoA C acyltransferase  decanoyl CoA (ACACT5r_1), EC 2.3.1.16
   Acetyl-CoA + Decanoyl CoA <-> 3-Oxododecanoyl-CoA + CoA  (cytosol)

2. Acetyl CoA C acyltransferase  dodecanoyl CoA (ACACT6r_1)
   Acetyl-CoA + Dodecanoyl CoA n C120CoA <-> 3-Oxotetradecanoyl-CoA + CoA  (cytosol)

3. Acyl CoA dehydrogenase  2 methylbutnoyl CoA (ACOAD20), EC 1.3.99.2
   O2 + 2 2-Methylbutanoyl-CoA -> 2 H2O + 2 Trans-2-Methylbut-2-enoyl-CoA  (cytosol)
   Genes: WP_066922962.1

4. Acyl CoA dehydrogenase  decanoyl CoA (ACOAD4_1), EC 1.1.1, 1.3.99.3
   NAD+ + Decanoyl CoA <-> Trans-Dec-2-enoyl-CoA + H+ + NADH  (cytosol)
   Genes: WP_075967998.1

5. Acyl CoA dehydrogenase  dodecanoyl CoA (ACOAD5_1)
   NAD+ + Dodecanoyl CoA n C120CoA <-> H+ + NADH + Trans Dodec 2 enoyl CoA  (cytosol)
   Genes: WP_075967998.1

Genes: WP_066922962.1, WP_075967998.1